A KEGG organism pathway
Organism: Paenibacillus sp. IHBB 10380 (Prokaryotes > Bacteria > Bacilli > Paenibacillus)
Projected from a reference pathway through KEGG orthologs, so not all of it need apply to this organism.

Reaction sequence 1 (genes listed for only part of it)
1) D-Glucose 1-phosphate => UDP-glucose. UTP + D-Glucose 1-phosphate <=> Diphosphate + UDP-glucose (R00289, EC 2.7.7.9). Catalysed by UTP--glucose-1-phosphate uridylyltransferase: UB51_17945, UB51_19875, UB51_17510.
2) UDP-glucose => Amylose. Reaction R00292. No gene is listed for this step.
3) From the substrate of step 1: D-Glucose 1-phosphate => ADP-glucose. ATP + D-Glucose 1-phosphate <=> Diphosphate + ADP-glucose (R00948, EC 2.7.7.27). Catalysed by glucose-1-phosphate adenylyltransferase: glgC (UB51_07545).
4) ADP-glucose => Amylose. ADP-glucose + Amylose <=> ADP + Amylose (R02421, EC 2.4.1.21). Catalysed by starch synthase: UB51_07555.
5) Amylose <=> Starch (R02110, EC 2.4.1.18). Catalysed by 1,4-alpha-glucan branching enzyme: UB51_07550.

Reaction sequence 2
1) Starch => D-Glucose 1-phosphate. Starch + Orthophosphate <=> Amylose + D-Glucose 1-phosphate (R02111, EC 2.4.1.1). Catalysed by glycogen phosphorylase: UB51_07950; pullulanase: UB51_02785.
2) D-Glucose 1-phosphate <=> D-Glucose 6-phosphate (R08639, EC 5.4.2.2). Catalysed by phosphoglucomutase: UB51_20240.

Further reactions
* D-Glucose 1-phosphate => CDP-glucose. CTP + D-Glucose 1-phosphate <=> Diphosphate + CDP-glucose (R00956, EC 2.7.7.33). Catalysed by glucose-1-phosphate cytidylyltransferase: UB51_02710.
* D-Glucose => D-Glucose 6-phosphate. ATP + D-Glucose <=> ADP + D-Glucose 6-phosphate (R00299, EC 2.7.1.2). Catalysed by glucokinase: UB51_22900.
* alpha,alpha-Trehalose => D-Glucose + beta-D-Glucose 1-phosphate. alpha,alpha-Trehalose + Orthophosphate <=> D-Glucose + beta-D-Glucose 1-phosphate (R02727, EC 2.4.1.64). Catalysed by alpha,alpha-trehalose phosphorylase: UB51_06200.
* beta-D-Glucose 1-phosphate <=> D-Glucose 6-phosphate (R11310, EC 5.4.2.6). Catalysed by beta-phosphoglucomutase: UB51_05850, UB51_23970.
* D-Glucose 6-phosphate <=> D-Fructose 6-phosphate (R00771, EC 5.3.1.9). Catalysed by glucose-6-phosphate isomerase: UB51_16465.
* alpha,alpha'-Trehalose 6-phosphate => D-Glucose + D-Glucose 6-phosphate. H2O + alpha,alpha'-Trehalose 6-phosphate <=> D-Glucose + D-Glucose 6-phosphate (R00837, EC 3.2.1.93). Catalysed by trehalose-6-phosphate hydrolase: UB51_11790.
* alpha,alpha-Trehalose => alpha,alpha'-Trehalose 6-phosphate. alpha,alpha-Trehalose + Protein N(pi)-phospho-L-histidine <=> alpha,alpha'-Trehalose 6-phosphate + Protein histidine (R02780, EC 2.7.1.201). Catalysed by sugar PTS system EIIA component: UB51_00625, UB51_05070; trehalose PTS system EIIBC or EIIBCA component: UB51_11785.
* Cellobiose => D-Glucose. Cellobiose + H2O <=> 2 D-Glucose (R00306, EC 3.2.1.21). Catalysed by beta-glucosidase: UB51_19130, UB51_24880, UB51_23080.
* Cellobiose => 6-Phospho-beta-D-glucosyl-(1,4)-D-glucose. Protein N(pi)-phospho-L-histidine + Cellobiose <=> Protein histidine + 6-Phospho-beta-D-glucosyl-(1,4)-D-glucose (R11172, EC 2.7.1.205). Catalysed by cellobiose PTS system EIIC component: UB51_19135.
* 6-Phospho-beta-D-glucosyl-(1,4)-D-glucose => D-Glucose 6-phosphate + D-Glucose. 6-Phospho-beta-D-glucosyl-(1,4)-D-glucose + H2O <=> D-Glucose + D-Glucose 6-phosphate (R00839, EC 3.2.1.86). Catalysed by 6-phospho-beta-glucosidase: UB51_10140, UB51_06575; 6-phospho-beta-glucosidase: UB51_06445, UB51_17570.
* Cellulose => Cellodextrin. Cellulose + H2O <=> Cellulose + Cellodextrin (R11307, EC 3.2.1.4). Catalysed by endoglucanase: UB51_01090.
* Cellodextrin => Cellobiose + D-Glucose. Cellodextrin + (n-2) H2O <=> (n-2) D-Glucose + Cellobiose (R02887, EC 3.2.1.21). Catalysed by beta-glucosidase: UB51_19130, UB51_24880, UB51_23080.
* Cellodextrin <=> Cellobiose (R11308, EC 3.2.1.4). Catalysed by endoglucanase: UB51_01090.
* Starch <=> Dextrin + Maltose (R02112, EC 3.2.1.1, 3.2.1.133). Catalysed by alpha-amylase: UB51_21240; cyclomaltodextrinase / maltogenic alpha-amylase / neopullulanase: UB51_24025, UB51_07560.
* Maltose => D-Glucose + beta-D-Glucose 1-phosphate. Maltose + Orthophosphate <=> D-Glucose + beta-D-Glucose 1-phosphate (R01555, EC 2.4.1.8). Catalysed by maltose phosphorylase: UB51_23965.
* Maltose => Maltose 6'-phosphate. Protein N(pi)-phospho-L-histidine + Maltose <=> Protein histidine + Maltose 6'-phosphate (R04111, EC 2.7.1.208). Catalysed by sugar PTS system EIIA component: UB51_00625, UB51_05070.
* Dextrin => D-Glucose. Dextrin + H2O <=> D-Glucose + Dextrin (R01791, EC 3.2.1.10). Catalysed by oligo-1,6-glucosidase: UB51_17390, UB51_25700.
* Cyclomaltodextrin => Maltodextrin. Cyclomaltodextrin + H2O <=> Maltodextrin (R03122, EC 3.2.1.54). Catalysed by cyclomaltodextrinase / maltogenic alpha-amylase / neopullulanase: UB51_24025, UB51_07560.
* Maltodextrin => Maltose. Maltodextrin + H2O <=> Maltose (R11262, EC 3.2.1.1, 3.2.1.133). Catalysed by alpha-amylase: UB51_21240; cyclomaltodextrinase / maltogenic alpha-amylase / neopullulanase: UB51_24025, UB51_07560.
* Sucrose => D-Glucose + D-Fructose. Sucrose + H2O <=> D-Fructose + D-Glucose (R00801, EC 3.2.1.10). Catalysed by oligo-1,6-glucosidase: UB51_17390, UB51_25700.
* D-Fructose => D-Fructose 6-phosphate. ATP + D-Fructose <=> ADP + D-Fructose 6-phosphate (R00760, EC 2.7.1.4). Catalysed by fructokinase: UB51_15605.
* Isomaltose => D-Glucose. Isomaltose + H2O <=> alpha-D-Glucose + D-Glucose (R01718, EC 3.2.1.10). Catalysed by oligo-1,6-glucosidase: UB51_17390, UB51_25700.
* beta-D-Glucoside => D-Glucose. beta-D-Glucoside + H2O <=> D-Glucose + ROH (R03527, EC 3.2.1.21). Catalysed by beta-glucosidase: UB51_19130, UB51_24880, UB51_23080.

The pathway described above: Starch and sucrose metabolism - Paenibacillus sp. IHBB 10380
KEGG pathway pih00500
Class: Metabolism > Carbohydrate metabolism

Modules complete in this genome
* Glycogen biosynthesis, glucose-1P => glycogen/starch (M00854)
